m9-EX_glc_e7.44-controlContext_Model (extrevaro/e-merlin): genome-scale metabolic model of Pseudomonas putida KT2440
File m9-EX_glc_e7.44-controlContext_Model.xml in the GitHub repository extrevaro/e-merlin.

The model has 1957 reactions, 2153 metabolites and 1290 genes. Metabolites by compartment: cytosol 1339, periplasm 465, extracellular space 349.
The model file names no subsystems; reactions are grouped by the subsystem or pathway that their identifiers have in BiGG, VMH, KEGG or MetaCyc, so a group may be only a fragment of its pathway.

Subsystems (reactions, genes):
- Transport, Inner Membrane: 157, 162
- Cofactor and Prosthetic Group Biosynthesis: 151, 144
- PHAs Metabolism: 150, 11
- Fatty Acid Metabolism: 139, 13
- Cell Envelope Biosynthesis: 103, 46
- Glycerophospholipid metabolism: 94, 21
- Nucleotide Salvage Pathway: 81, 51
- Alternate Carbon Metabolism: 58, 81
- Transport, Outer Membrane: 55, 23
- Transport, Outer Membrane Porin: 54, 16
- Membrane Lipid Metabolism: 44, 25
- Inorganic Ion Transport and Metabolism: 42, 78
- Arginine and proline metabolism: 38, 48
- Alginate biosynthesis: 31, 8
- Murein Recycling: 31, 18
- Exchange and demand reactions: 25, 0
- Valine, leucine, and isoleucine metabolism: 23, 20
- Purine and Pyrimidine Biosynthesis: 23, 20
- Transport, solvent extrusion: 21, 17
- tRNA charging: 21, 22
- Aromatic Compounds Degradation, B Ketoadipate pathway: 21, 25
- Alternate Carbon and Nitrogen source, Amines and Polyamines Metabolism: 21, 31
- Alternate Carbon and Nitrogen source, Dipeptide Metabolism: 18, 4
- Histidine metabolism: 18, 18
- Threonine and Lysine Metabolism: 16, 20
- Oxidative Phosphorylation: 16, 55
- Lysine metabolism: 15, 17
- Iron uptake and metabolism: 15, 19
- Cell Envelope Biosynthesis, Lipid A Biosynthesis: 15, 14
- Tyrosine, Tryptophan, and Phenylalanine Metabolism: 14, 18
- Murein Biosynthesis: 14, 11
- Phenylalanine, tyrosine and tryptophan biosynthesis: 13, 15
- Methionine Metabolism: 13, 18
- Glycolysis / Gluconeogenesis: 13, 20
- Cell Envelope Biosynthesis, LPS Biosynthesis: 13, 7
- Alternate Carbon and Nitrogen source, D Amino acids Metabolism: 12, 5
- Reactions with no subsystem: 12, 18
- Pentose phosphate pathway: 12, 13
- Cysteine Metabolism: 11, 20
- Folate Metabolism: 10, 16
- Glutamate metabolism: 10, 9
- Cell Envelope Biosynthesis, O antigen Biosynthesis: 10, 12
- Citric Acid Cycle: 9, 17
- Nitrogen metabolism: 9, 8
- Alanine and Aspartate Metabolism: 9, 14
- Transport, ABC system: 9, 32
- Lipopolysaccharide Biosynthesis / Recycling: 9, 8
- Xenobiotic tolerance: 9, 11
- Fatty acid biosynthesis: 9, 7
- Heavy Metal Tolerance: 8, 11
- Starch and sucrose metabolism: 8, 6
- Alternate Carbon, Levulinate Metabolism: 8, 5
- Pyruvate metabolism: 7, 12
- Transport: 7, 14
- Fatty acid activation: 7, 2
- Glycine and Serine Metabolism: 7, 10
- Cofactor and Prosthetic Group Biosynthesis,  Pyrroloquinoline quinone biosynthesis: 6, 4
- Sulfur metabolism: 6, 8
- Porphyrin and chlorophyll metabolism: 6, 6
- Anaplerotic Reactions: 6, 7
- Cofactor and Prosthetic Group Biosynthesis, Queuosine biosynthesis: 6, 2
- Tyrosine metabolism: 5, 5
- Alternate Carbon: 5, 4
- Pyrimidine catabolism: 5, 5
- Alternate Carbon, Ascorbate and Aldarate Metabolism: 5, 5
- Aromatic Compounds Degradation, Nicotinic acid pathway: 5, 5
- TCA cycle: 5, 6
- Aliphatic open-chain ketones metabolism: 5, 1
- Alternate Carbon and Nitrogen source, Nucleotide Metabolism: 4, 5
- Alternate Carbon and Nitrogen source, Ectoine Metabolism: 4, 6
- Aromatic Compounds Degradation, Gallic acid Metabolism: 4, 4
- Glyoxylate Metabolism: 4, 4
- Cofactor and Prosthetic Group Biosynthesis, Porphyrin and Chlorophyll Metabolism: 4, 4
- Selenoamino acid metabolism: 4, 4
- Alternate Carbon and Nitrogen source, Hydroxy proline metabolism: 3, 3
- Glycolysis: 3, 5
- Propanoate metabolism: 3, 3
- Biomass and maintenance functions: 3, 1
- Cell Envelope Biosynthesis, Cellulose Metabolism: 3, 5
- Amino Acid Metabolism: 3, 3
- Aromatic Compounds Degradation, Phenylacetyl CoA Catabolom: 3, 3
- Vitamins and Cofactor Biosynthesis: 3, 3
- Intracellular demand: 3, 0
- Fatty Acid Degradation: 3, 4
- Glyoxylate and dicarboxylate metabolism: 3, 5
- Butanoate metabolism: 3, 3
- Cofactor and Prosthetic Group Biosynthesis, FeS clusters metabolism: 3, 5
- Tryptophan metabolism: 3, 4
- Cofactor and Prosthetic Group Biosynthesis, Terpenoid backbone biosynthesis: 3, 2
- Inorganic polyphosphates metabolism: 3, 2
- Other Amino Acid Metabolism: 2, 2
- beta-Alanine metabolism: 2, 3
- ROS Detoxification: 2, 4
- Folate biosynthesis: 2, 2
- Methylglyoxal Metabolism: 2, 2
- Purine metabolism: 2, 3
- Valine, leucine and isoleucine degradation: 2, 3
- Nucleotide Metabolism: 2, 2
- Phosphonate and phosphinate metabolism: 2, 2
- Cofactor biosynthesis: Vitamin B12: 2, 2
- Gluconeogenesis: 2, 2
- Nucleotides: 2, 3
- Aromatic Compounds Degradation, Toluene Pathway: 2, 2
- Glycine, serine and threonine metabolism: 2, 2
- Sulfite metabolism: 1, 3
- Formaldehyde Metabolism: 1, 1
- Methane metabolism: 1, 8
- Glycerolipid metabolism: 1, 2
- Glutathione metabolism: 1, 3
- Terpenoid backbone biosynthesis: 1, 1
- Heme Degradation: 1, 2
- Inositol Metabolism: 1, 1
- Aromatic Acid Breakdown: 1, 1
- Aromatic Compounds Degradation, Homogentisate pathway: 1, 2
- Energy Metabolism: 1, 3
- Cofactor and Prosthetic Group Metabolism: 1, 4
- Aromatic Compound degradation: 1, 1
- Intracellular source/sink: 1, 0
- Cofactor and Prosthetic Group Biosynthesis, Pantothenate and CoA Biosynthesis: 1, 1
- Fructose and mannose metabolism: 1, 2
- Purine metabolism (De novo): 1, 1
- Alternate Carbon, Butanediol Metabolism: 1, 4
- Redox Metabolism: 1, 2
- Biotin metabolism: 1, 1
- Phenylalanine metabolism: 1, 3
- Pyrimidine metabolism: 1, 1
- Benzoate degradation: 1, 2
- Cofactor and Prosthetic Group Biosynthesis, Thiamine Metabolism: 1, 0

Biomass reaction Biomass P putida KT2440  aa DNA RNA ATP murein FA ions soluble: 0.000223 10-Formyltetrahydrofolate [cytosol] + 0.000223 [4Fe-4S] iron-sulfur cluster [cytosol] + 0.000223 [2Fe-2S] iron-sulfur cluster [cytosol] + 0.000223 5-Methyltetrahydrofolate [cytosol] + 0.000279 Acetyl-CoA [cytosol] + 0.000223 Adenosylcobalamin [cytosol] + 0.598267 L-Alanine [cytosol] + 46.9189 ATP C10H12N5O13P3 [cytosol] + 0.000223 Chorismate [cytosol] + 0.000223 S-Adenosyl-L-methionine [cytosol] + 0.000223 Bis-molybdopterin guanine dinucleotide [cytosol] + 0.000223 Biotinyl 5 AMP C20H27N7O9PS [cytosol] + 0.004226 Chloride [cytosol] + 1.8e-05 Cardiolipin (tetratetradecanoyl, n-C14:0) [periplasm] + 0.000578 Cardiolipin (tetrahexadecanoyl, n-C16:0) [periplasm] + 0.002873 Cardiolipin (tetrahexadec-9-enoyl, n-C16:1) [periplasm] + 0.000192 Cardiolipin (tetraoctadecanoyl, n-C18:0) [periplasm] + 0.001309 Cardiolipin (tetraoctadec-11-enoyl, n-C18:1) [periplasm] + 0.354251 L-Arginine [cytosol] + 0.004226 Calcium [cytosol] + 0.158931 L-Asparagine [cytosol] + 0.000167 Coenzyme A [cytosol] + 0.002817 Co2+ [cytosol] + 0.284685 L-Aspartate [cytosol] + 0.00041 Cyclopropane phosphatidylethanolamine (dihexadec-9,10-cyclo-anoyl, n-C16:0 cyclo) [cytosol] + 0.000226 Cyclopropane phosphatidylglycerol (dihexadec-9,10-cyclo-anoyl, n-C16:0 cyclo) [cytosol] + 0.055652 L-Cysteine [cytosol] + 0.010804 DATP C10H12N5O12P3 [cytosol] + 0.159783 CTP C9H12N3O14P3 [cytosol] + 0.002817 Copper [cytosol] + 0.01721 DCTP C9H12N3O13P3 [cytosol] + 0.010854 DTTP C10H13N2O14P3 [cytosol] + 0.017423 DGTP C10H12N5O13P3 [cytosol] + 0.000223 Flavin adenine dinucleotide oxidized [cytosol] + 0.00634 Fe2+ [cytosol] + 0.00634 Iron (Fe3+) [cytosol] + 0.301809 L-Glutamate [cytosol] + 0.251507 L-Glutamine [cytosol] + 0.431309 Glycine [cytosol] + 0.158509 Potassium [cytosol] + 0.628769 L-Leucine [cytosol] + 0.000223 Reduced glutathione [cytosol] + 0.210704 GTP C10H12N5O14P3 [cytosol] + 0.000223 Lipoate (protein bound) [cytosol] + 41.3974 H2O [cytosol] + 3.1e-05 Malonyl CoA C24H33N7O19P3S [cytosol] + 0.008696 Lipopolysacharide LPS from P putida KT2440 [extracellular space] + 0.180336 L-Lysine [cytosol] + 0.000223 Heme O C49H56FeN4O5 [cytosol] + 0.122008 L-Methionine [cytosol] + 0.126289 L-Histidine [cytosol] + 0.007044 Magnesium [cytosol] + 0.002817 Nickel [cytosol] + 0.000223 5,10-Methylenetetrahydrofolate [cytosol] + 0.002817 Manganese [cytosol] + 0.002817 Molybdate [cytosol] + 0.000223 Molybdopterin guanine dinucleotide [cytosol] + 0.001979 Two linked disacharide tripeptide murein units (uncrosslinked, middle of chain) [periplasm] + 0.000326 Two disacharide linked murein units, tripeptide crosslinked tetrapeptide (A2pm->D-ala) (middle of chain) [periplasm] + 0.007917 Two linked disacharide tetrapeptide murein units (uncrosslinked, middle of chain) [periplasm] + 0.002941 Two disacharide linked murein units, tetrapeptide corsslinked tetrapeptide (A2pm->D-ala) (middle of chain) [periplasm] + 6.6e-05 Three disacharide linked murein units (tetrapeptide crosslinked tetrapeptide (A2pm->D-ala) & tetrapeptide corsslinked tetrapeptide (A2pm->D-ala)) (middle of chain) [periplasm] + 0.003522 Sodium [cytosol] + 0.001786 Nicotinamide adenine dinucleotide [cytosol] + 0.244551 L-Isoleucine [cytosol] + 4.4e-05 Nicotinamide adenine dinucleotide - reduced [cytosol] + 0.000111 Nicotinamide adenine dinucleotide phosphate [cytosol] + 0.000335 Nicotinamide adenine dinucleotide phosphate - reduced [cytosol] + 0.010567 Ammonium [cytosol] + 0.000251 Phosphatidylethanolamine (ditetradecanoyl, n-C14:0) [cytosol] + 0.007882 Phosphatidylethanolamine (dihexadecanoyl, n-C16:0) [cytosol] + 0.039155 Phosphatidylethanolamine (dihexadec-9enoyl, n-C16:1) [cytosol] + 0.002622 Phosphatidylethanolamine (dioctadecanoyl, n-C18:0) [cytosol] + 0.017845 Phosphatidylethanolamine (dioctadec-11-enoyl, n-C18:1) [cytosol] + 0.000138 Phosphatidylglycerol (ditetradecanoyl, n-C14:0) [cytosol] + 0.004354 Phosphatidylglycerol (dihexadecanoyl, n-C16:0) [cytosol] + 0.021632 Phosphatidylglycerol (dihexadec-9-enoyl, n-C16:1) [cytosol] + 0.001449 Phosphatidylglycerol (dioctadecanoyl, n-C18:0) [cytosol] + 0.000223 Reduced pyrroloquinoline-quinone [cytosol] + 0.009859 Phosphatidylglycerol (dioctadec-11-enoyl, n-C18:1) [cytosol] + 0.191038 L-Phenylalanine [cytosol] + 0.000223 Protoheme C34H30FeN4O4 [cytosol] + 0.26328 L-Proline [cytosol] + 0.003522 Sulfate [cytosol] + 0.03327 Putrescine [cytosol] + 9.8e-05 Succinyl-CoA [cytosol] + 0.000223 Pyridoxal 5'-phosphate [cytosol] + 0.000223 Pyoverdine P putida specific [extracellular space] + 0.077592 L-Tryptophan [cytosol] + 0.000223 Ubiquinol-8 [cytosol] + 0.000223 5,6,7,8-Tetrahydrofolate [cytosol] + 0.000223 Tetrahydromonapterin [cytosol] + 0.135921 L-Tyrosine [cytosol] + 0.000223 Thiamine diphosphate [cytosol] + 0.256324 L-Threonine [cytosol] + 0.000223 Riboflavin C17H20N4O6 [cytosol] + 5.5e-05 Undecaprenyl diphosphate [cytosol] + 0.301274 L-Serine [cytosol] + 0.000223 Siroheme C42H36FeN4O16 [cytosol] + 0.143215 UTP C9H11N2O15P3 [cytosol] + 0.389034 L-Valine [cytosol] + 0.002817 Zinc [cytosol] => 46.7502 ADP C10H12N5O10P2 [cytosol] + 46.7502 H+ [cytosol] + 46.7467 Phosphate [cytosol] + 0.73868 Diphosphate [cytosol]